allComparisonData (diCenzo-GC/Tn-Core), a genome-scale metabolic model of an organism or community that the file does not name: subsystems with one or two reactions
The model file names no subsystems; reactions are grouped by the subsystem or pathway that their identifiers have in BiGG, VMH, KEGG or MetaCyc, so a group may be only a fragment of its pathway.

Fatty Acid Degradation
1. (S)-3-Hydroxybutanoyl-CoA 3-epimerase (rxn02345_c0), EC 5.1.2.3
   (S)-3-Hydroxybutyryl-CoA ⇌ (R)-3-Hydroxybutanoyl-CoA  (cytosol)
   Genes: smc02227
   Note: PROTEIN_ASSOCIATION:fadB;KEGG_RID:R03276;PROTEIN_CLASS:5.1.2.3
2. Acetyl-CoA:acetyl-CoA C-acetyltransferase (rxn00178_c0), EC 2.3.1.9
   2 Acetyl-CoA ⇌ CoA + Acetoacetyl-CoA  (cytosol)
   Genes: smb20589
   Note: PROTEIN_ASSOCIATION:((smc00262 or fadA or smc00966) or (pcaF or fadA or smc00966 or sma1450 or phbA));KEGG_RID:R00238;PROTEIN_CLASS:2.3.1.16

Thiamine metabolism
1. 1-Deoxy-D-xylulose-5-phosphate pyruvate-lyase (carboxylating) (rxn03909_c0), EC 2.2.1.7
   H+ + Glyceraldehyde3-phosphate + Pyruvate → CO2 + 1-deoxy-D-xylulose5-phosphate  (cytosol)
   Genes: smc00972
   Note: PROTEIN_ASSOCIATION:dxs;KEGG_RID:R05636;PROTEIN_CLASS:2.2.1.7
2. ATP:thiamin pyrophosphotransferase (rxn00440_c0), EC 2.7.6.2
   ATP + Thiamin ⇌ AMP + TPP  (cytosol)
   Genes: smc03867
   Note: PROTEIN_ASSOCIATION:smc03867;KEGG_RID:R00619;PROTEIN_CLASS:2.7.6.2

pentose phosphate pathway (oxidative branch) I
1. D-Glucose-6-phosphate:NADP+ 1-oxoreductase (rxn00604_c0), EC 1.1.1.363, 1.1.1.49
   NADP + D-glucose-6-phosphate ⇌ H+ + NADPH + 6-phospho-D-glucono-1-5-lactone  (cytosol)
   Genes: smc03070
   Note: PROTEIN_ASSOCIATION:zwf;KEGG_RID:R00835;PROTEIN_CLASS:1.1.1.49

D-Glutamine and D-glutamate metabolism
1. UDP-N-acetylmuramate:L-alanine ligase (ADP-forming) (rxn02286_c0), EC 6.3.2.8
   ATP + L-Alanine + UDP-MurNAc → H+ + ADP + Phosphate + UDP-N-acetylmuramoyl-L-alanine  (cytosol)
   Genes: smc01867
   Note: PROTEIN_ASSOCIATION:murC;KEGG_RID:R03193;PROTEIN_CLASS:6.3.2.8
2. UDP-N-acetylmuramoyl-L-alanine:D-glutamate ligase(ADP-forming) (rxn02008_c0), EC 6.3.2.9
   ATP + D-Glutamate + UDP-N-acetylmuramoyl-L-alanine → H+ + ADP + Phosphate + UDP-N-acetylmuramoyl-L-alanyl-D-glutamate  (cytosol)
   Genes: smc01864
   Note: PROTEIN_ASSOCIATION:murD;KEGG_RID:R02783;PROTEIN_CLASS:6.3.2.9

superpathway of chorismate metabolism
1. GTP 7,8-8,9-dihydrolase (rxn00299_c0), EC 3.5.4.16
   H2O + GTP → H+ + Formate + 7,8-Dihydroneopterin 3'-triphosphate  (cytosol)
   Genes: smc01005
   Note: PROTEIN_ASSOCIATION:folE;KEGG_RID:R00424;PROTEIN_CLASS:3.5.4.16

Glycerophospholipid metabolism
1. sn-Glycerol-3-phosphate:(acceptor) 2-oxidoreductase (rxn00616_c0), EC 1.1.5.3, 1.1.99.5
   Glycerol-3-phosphate + FAD ⇌ Glycerone-phosphate + FADH2  (cytosol)
   Genes: smc02520
   Note: PROTEIN_ASSOCIATION:glpD;KEGG_RID:R00848;PROTEIN_CLASS:1.1.99.5
2. sn-Glycerol-3-phosphate:NADP+ 2-oxidoreductase (rxn00612_c0), EC 1.1.1.94
   NADP + Glycerol-3-phosphate ⇌ H+ + NADPH + Glycerone-phosphate  (cytosol)
   Genes: smc03229
   Note: PROTEIN_ASSOCIATION:gpsA;KEGG_RID:R05680;PROTEIN_CLASS:1.1.1.261

superpathway of (Kdo)2-lipid A biosynthesis
1. D-Arabinose-5-phosphate ketol-isomerase (rxn01117_c0), EC 5.3.1.13
   D-Arabinose5-phosphate ⇌ D-Ribulose5-phosphate  (cytosol)
   Genes: smc02268
   Note: PROTEIN_ASSOCIATION:(kpsF3 or kpsF2);KEGG_RID:R01530;PROTEIN_CLASS:5.3.1.13

superpathway of phospholipid biosynthesis I (bacteria)
1. stearoyl-glycerol-3-phosphate O-acyltransferase (rxn10204_c0), EC 2.3.1.15
   Glycerol-3-phosphate + strcoa → CoA + 1-octadecanoyl-sn-glycerol 3-phosphate  (cytosol)
   Genes: smc01362 and smc01784
   Note: PROTEIN_ASSOCIATION:(smc01362 and plsX);PROTEIN_CLASS:2.3.1.15

Carbon fixation in photosynthetic organisms
1. D-Fructose 6-phosphate:D-glyceraldehyde-3-phosphate glycolaldehyde (rxn00785_c0), EC 2.2.1.1
   Glyceraldehyde3-phosphate + D-fructose-6-phosphate ⇌ D-Xylulose5-phosphate + D-Erythrose4-phosphate  (cytosol)
   Genes: smc03978
   Note: PROTEIN_ASSOCIATION:((tkt2 or cbbT or tkt1) or smc00269 or smc00270);KEGG_RID:R01830;PROTEIN_CLASS:2.2.1.1

ATP biosynthesis
1. ATP synthase (four protons for one ATP) (rxn10042_c0), EC 3.6.3.14, 7.1.2.2
   ADP [cytosol] + Phosphate [cytosol] + 4 H+ [extracellular space] ⇌ 3 H+ [cytosol] + ATP [cytosol] + H2O [cytosol]
   Genes: smc00870 and smc02498 and (smc00868 or smc00869) and smc00872 and smc02501 and smc02500 and smc02499 and smc00871 and smc02502
   Note: PROTEIN_ASSOCIATION:(atpE and atpH and (atpF or atpF2) and atpI and atpD and atpG and atpA and atpB and atpC);PROTEIN_CLASS:3.6.3.14

long-chain fatty acid activation
1. fatty-acid--CoA ligase (octadecanoate) (rxn09449_c0), EC 6.2.1.3
   H+ + ATP + CoA + ocdca → PPi + AMP + strcoa  (cytosol)
   Genes: smc02162
   Note: PROTEIN_ASSOCIATION:(smc00592 or fadD or smc00965 or smc00261);PROTEIN_CLASS:6.2.1.3
2. fatty-acid--CoA ligase (tetradecanoate) (rxn05736_c0), EC 6.2.1.3
   H+ + ATP + CoA + Myristic acid → PPi + AMP + Myristoyl-CoA  (cytosol)
   Genes: smc02162
   Note: PROTEIN_ASSOCIATION:(smc00592 or fadD or smc00965 or smc00261);PROTEIN_CLASS:6.2.1.3

Butirosin and neomycin biosynthesis
1. FMNH2:NADP+ oxidoreductase (rxn03975_c0), EC 1.5.1.-, 1.5.1.29, 1.5.1.38
   H+ + NADPH + FMN → NADP + FMNH2  (cytosol)
   Genes: smb20573
   Note: PROTEIN_ASSOCIATION:smb20573;KEGG_RID:R05706;PROTEIN_CLASS:1.5.1.29
2. FMNH2:NAD+ oxidoreductase (rxn03974_c0), EC 1.5.1.-, 1.5.1.29, 1.5.1.39
   H+ + NADH + FMN → NAD + FMNH2  (cytosol)
   Genes: smb20573
   Note: PROTEIN_ASSOCIATION:smb20573;KEGG_RID:R05705;PROTEIN_CLASS:1.5.1.29

Glycerolipid metabolism
1. ATP:glycerol 3-phosphotransferase (rxn00615_c0), EC 2.7.1.30
   ATP + Glycerol ⇌ ADP + Glycerol-3-phosphate  (cytosol)
   Genes: smb21009
   Note: PROTEIN_ASSOCIATION:glpK;KEGG_RID:R00847;PROTEIN_CLASS:2.7.1.30

Nitrogen metabolism
1. Carbonic acid hydro-lyase (rxn00102_c0), EC 4.2.1.1
   H+ + H2CO3 ⇌ CO2 + H2O  (cytosol)
   Genes: smc04083
   Note: PROTEIN_ASSOCIATION:(cynT or cah);KEGG_RID:R00132;PROTEIN_CLASS:4.2.1.1

L-lysine biosynthesis I
1. L-Aspartate-4-semialdehyde hydro-lyase (adding pyruvate and (rxn01644_c0), EC 4.2.1.52
   L-Aspartate4-semialdehyde + Pyruvate → H+ + 2 H2O + Dihydrodipicolinate  (cytosol)
   Genes: smc02404
   Note: PROTEIN_ASSOCIATION:(sma0707 or dapA or dapA2 or dapA3 or smc03259);KEGG_RID:R02292;PROTEIN_CLASS:4.2.1.52

Biotin metabolism
1. Biotin:CoA ligase (AMP-forming) (rxn00792_c0), EC 6.2.1.11, 6.3.4.10, 6.3.4.11
   PPi + Biotinyl-5-AMP ⇌ H+ + ATP + BIOT  (cytosol)
   Genes: smc01928
   Note: PROTEIN_ASSOCIATION:birA;KEGG_RID:R01074;PROTEIN_CLASS:6.3.4.10
2. Biotinyl-5'-AMP:apo-[carboxylase] ligase (AMP-forming) (rxn06864), EC 6.3.4.10, 6.3.4.11, 6.3.4.15
   Biotinyl-5-AMP → AMP + Holo-[carboxylase]  (cytosol)
   Genes: smc01928
   Note: PROTEIN_ASSOCIATION:birA;KEGG_RID:R05145;PROTEIN_CLASS:6.3.4.15

superpathway of histidine, purine, and pyrimidine biosynthesis
1. dihydoorotic acid dehydrogenase (quinone8) (rxn08335_c0), EC 1.3.3.1, 1.3.5.2
   Ubiquinone-8 + S-Dihydroorotate → Ubiquinol-8 + Orotate  (cytosol)
   Genes: smc02245
   Note: PROTEIN_ASSOCIATION:pyrD;PROTEIN_CLASS:1.3.3.1

Benzoate degradation
1. (S)-3-Hydroxybutanoyl-CoA:NADP+ oxidoreductase (rxn01452_c0), EC 1.1.1.157
   NADP + (S)-3-Hydroxybutyryl-CoA ⇌ H+ + NADPH + Acetoacetyl-CoA  (cytosol)
   Genes: smc00727
   Note: PROTEIN_ASSOCIATION:hbdA;KEGG_RID:R01976;PROTEIN_CLASS:1.1.1.157

Sulfur metabolism
1. hydrogen-sulfide:NADP+ oxidoreductase (rxn00623_c0), EC 1.8.1.2, 1.8.2.2
   3 H2O + 3 NADP + H2S ⇌ 4 H+ + Sulfite + 3 NADPH  (cytosol)
   Genes: smc02124 and unknown gene
   Note: PROTEIN_ASSOCIATION:(smc02124 and Unknown);KEGG_RID:R00858;PROTEIN_CLASS:1.8.1.2
2. Sulfite:oxygen oxidoreductase (rxn00383), EC 1.8.3.1
   H2O + Sulfite + O2 ⇌ H+ + H2O2 + Sulfate  (cytosol)
   Genes: smc04049
   Note: PROTEIN_ASSOCIATION:smc04049;PROTEIN_CLASS:1.8.3.1

Galactose metabolism
1. UDPglucose 4-epimerase (rxn00214_c0), EC 5.1.3.2
   UDP-glucose ⇌ UDP-galactose  (cytosol)
   Genes: smb21228
   Note: PROTEIN_ASSOCIATION:(exoB or galE or sma0715 or smc01324 or smc04145 or smc00430 or smb20459 or smb21060 or smb21228 or sqdC);KEGG_RID:R00291;PROTEIN_CLASS:5.1.3.2

Pentose and glucuronate interconversions
1. UTP:alpha-D-glucose-1-phosphate uridylyltransferase (rxn00213_c0), EC 2.7.7.9
   Glucose-1-phosphate + UTP ⇌ PPi + UDP-glucose  (cytosol)
   Genes: smb20960
   Note: PROTEIN_ASSOCIATION:(exoN2 or exoN);KEGG_RID:R00289;PROTEIN_CLASS:2.7.7.9

Phenylalanine metabolism
1. L-Phenylalanine:2-oxoglutarate aminotransferase (rxn00493_c0), EC 2.6.1.1, 2.6.1.5, 2.6.1.57
   L-Phenylalanine + 2-Oxoglutarate ⇌ L-Glutamate + Phenylpyruvate  (cytosol)
   Genes: smc03885 and (smc02393)
   Note: PROTEIN_ASSOCIATION:(hisC2 and (smc02393 or hisC1 or hisC3));KEGG_RID:R00694;PROTEIN_CLASS:2.6.1.58

Carbon fixation pathways in prokaryotes
1. Succinate:(acceptor) oxidoreductase (rxn00288_c0), EC 1.3.99.1
   Fumarate + FADH2 ⇌ Succinate + FAD  (cytosol)
   Genes: smc02466 and smc02465 and smc02464 and smc02463
   Note: PROTEIN_ASSOCIATION:(sdhB and sdhA and sdhD and sdhC);KEGG_RID:R00408;PROTEIN_CLASS:1.3.99.1

(aminomethyl)phosphonate degradation
1. Pyrophosphate phosphohydrolase (rxn00001_c0), EC 3.6.1.1
   H2O + PPi → 2 H+ + 2 Phosphate  (cytosol)
   Genes: smc03239
   Note: PROTEIN_ASSOCIATION:ppa;KEGG_RID:R00004;PROTEIN_CLASS:3.6.1.1

Lipid A-core biosynthesis (E. coli K-12)
1. heptosyltransferase I (LPS core synthesis) (rxn08710_c0), EC 2.4.-.-
   kdo2-lipid a + ADP-L-glycero-D-manno-heptose → ADP + heptosyl-kdo2-lipidA  (cytosol)
   Genes: unknown gene
   Note: PROTEIN_ASSOCIATION:Unknown;PROTEIN_CLASS:2.4.1.-
2. heptosyltransferase II (LPS core synthesis) (rxn08711_c0), EC 2.-.-.-
   ADP-L-glycero-D-manno-heptose + heptosyl-kdo2-lipidA → ADP + heptosyl-heptosyl-kdo2-lipidA  (cytosol)
   Genes: unknown gene
   Note: PROTEIN_ASSOCIATION:Unknown;PROTEIN_CLASS:2.4.1.-

Vitamin B6 metabolism
1. rxn05144 (rxn05144_c0)
   Glyceraldehyde3-phosphate + L-Glutamine + D-Ribulose5-phosphate → 2 H+ + 3 H2O + Phosphate + Pyridoxal phosphate + L-Glutamate  (cytosol)
   Genes: smc01407
   Note: PROTEIN_ASSOCIATION:PdxJ

succinoglycan biosynthesis
1. UDP galactose:undecaprenyl-phosphate galactose phosphotransferase (rxn01119), EC 2.7.8.6
   Undecaprenylphosphate + UDP-galactose ⇌ UMP + alpha-D-Galactosyl-diphosphoundecaprenol  (cytosol)
   Genes: smb20946
   Note: PROTEIN_ASSOCIATION:exoY;PROTEIN_CLASS:2.7.8.6